182082.4 (emmamglass/ProbioticsAndWomensHealth): Starch and sucrose metabolism
Organism: Chlamydia pneumoniae TW-183
3 reactions and 4 genes.
The model file names no subsystems; reactions are grouped by the subsystem or pathway that their identifiers have in BiGG, VMH, KEGG or MetaCyc, so a group may be only a fragment of its pathway.
The model names genes by KEGG entries, such as cpn:CPn0326. These are probably homologs, not this organism's own genes.

1. 1,4-alpha-D-Glucan:orthophosphate alpha-D-glucosyltransferase, EC 2.4.1.1
   Glucose-1-phosphate + Amylose ⇌ Starch + Phosphate  (cytosol)
   Genes: cpn:CPn0326 or cpn:CPn0307

2. Adenosine Diphosphate Glucose Pyrophosphorylase, EC 2.7.7.27
   ATP + Glucose-1-phosphate → ADPglucose + PPi  (cytosol)
   Genes: cpn:CPn0607

3. beta-D-Glucose 1-phosphate 1,6-phosphomutase, EC 5.4.2.6
   beta-D-Glucose 1-phosphate ⇌ beta-D-Glucose 6-phosphate  (cytosol)
   Genes: pcu:PC_RS01605